Cardiolipin Biosynthesis CL(10:0/12:0/a-17:0/20:0) (SMP0176729, PW178421)

Organism: Homo sapiens
Category: Metabolic

Description
Cardiolipin (CL) is an important component of the inner mitochondrial membrane where it constitutes about 20% of the total lipid composition. It is essential for the optimal function of numerous enzymes that are involved in mitochondrial energy metabolism (Wikipedia). Cardiolipin biosynthesis occurs mainly in the mitochondria, but there also exists an alternative synthesis route for CDP-diacylglycerol that takes place in the endoplasmic reticulum. This second route may supplement this pathway. All membrane-localized enzymes are coloured dark green in the image. First, dihydroxyacetone phosphate (or glycerone phosphate) from glycolysis is used by the cytosolic enzyme glycerol-3-phosphate dehydrogenase [NAD(+)] to synthesize sn-glycerol 3-phosphate. Second, the mitochondrial outer membrane enzyme glycerol-3-phosphate acyltransferase esterifies an acyl-group to the sn-1 position of sn-glycerol 3-phosphate to form 1-acyl-sn-glycerol 3-phosphate (lysophosphatidic acid or LPA). Third, the enzyme 1-acyl-sn-glycerol-3-phosphate acyltransferase converts LPA into phosphatidic acid (PA or 1,2-diacyl-sn-glycerol 3-phosphate) by esterifying an acyl-group to the sn-2 position of the glycerol backbone. PA is then transferred to the inner mitochondrial membrane to continue cardiolipin synthesis. Fourth, magnesium-dependent phosphatidate cytidylyltransferase catalyzes the conversion of PA into CDP-diacylglycerol. Fifth, CDP-diacylglycerol--glycerol-3-phosphate 3-phosphatidyltransferase synthesizes phosphatidylglycerophosphate (PGP). Sixth, phosphatidylglycerophosphatase and protein-tyrosine phosphatase dephosphorylates PGP to form phosphatidylglycerol (PG). Last, cardiolipin synthase catalyzes the synthesis of cardiolipin by transferring a phosphatidyl group from a second CDP-diacylglycerol to PG. It requires a divalent metal cation cofactor.

References
PMID 16678169, PMID 21173190, PMID 22409430, PMID 18238778, PMID 16460752, PMID 24549054, PMID 7772607, PMID 14702039, PMID 17974005